Chloroalkane and chloroalkene degradation in Leptospira borgpetersenii serovar Hardjo-bovis str. L550
Subsystem of 355276.3 (emmamglass/PATHGENN), a genome-scale metabolic model of Leptospira borgpetersenii serovar Hardjo-bovis str. L550. It holds 8 reactions and 14 genes.
The model file names no subsystems; reactions are grouped by the subsystem or pathway that their identifiers have in BiGG, VMH, KEGG or MetaCyc, so a group may be only a fragment of its pathway.
Identifiers like slj:EGC82_02430 are KEGG genes, often of other species, which seem to stand in for this genome's matching genes.

1. cis-1,3-Dichloropropene chlorohydrolase (rxn03669_c), EC 3.8.1.5
   cis-1,3-Dichloropropene + H2O ⇌ cis-3-Chloro-2-propene-1-ol + H+ + Cl-  (cytosol)
   Genes: slj:EGC82_02430

2. 1,2-Dichloroethane halidohydrolase (rxn03596_c), EC 3.8.1.5
   Dutch liquid + H2O ⇌ 2-Chloroethanol + H+ + Cl-  (cytosol)
   Genes: slj:EGC82_02430

3. trans-1,3-Dichloropropene chlorohydrolase (rxn03668_c), EC 3.8.1.5
   trans-1,3-Dichloropropene + H2O ⇌ trans-3-Chloro-2-propene-1-ol + H+ + Cl-  (cytosol)
   Genes: slj:EGC82_02430

4. cis-3-Chloro-2-propene-1-ol:NAD+ oxidoreductase (rxn14089_c), EC 1.1.1.1
   NAD + cis-3-Chloro-2-propene-1-ol ⇌ NADH + H+ + cis-3-Chloroallyl aldehyde  (cytosol)
   Genes: amo:Anamo_1314 or lbj:LBJ_2359 or lil:LA_0325 or caby:Cabys_569 or tpe:Tpen_1516 or bxe:Bxe_C1266 or npu:Npun_F2137

5. rxn06890 (rxn06890_c), EC 1.2.1.3
   cis-3-Chloroallyl aldehyde + H2O → cis-3-Chloroacrylic acid + 3 H+  (cytosol)
   Genes: lbj:LBJ_0465 or sld:T261_0279

6. Chloroacetaldehyde:NAD+ oxidoreductase (rxn03598_c), EC 1.2.1.-, 1.2.1.3
   2-Chloroethanal + H2O + NAD ⇌ Chloroacetic acid + NADH + 2 H+  (cytosol)
   Genes: lbj:LBJ_0465 or sld:T261_0279

7. Reduced Ferredoxin:Acetylene Oxidoreductase (Atp-Hydrolysing) (rxn06926_c), EC 1.18.6.1
   Ethyne + H2O + ATP + H+ + Reducedferredoxin ⇌ Ethylene + ADP + Phosphate + Oxidizedferredoxin  (cytosol)
   Genes: metf:CFE53_03355 or mmt:Metme_1460 or ceu:A7L45_06245

8. Formaldehyde dehydrogenase (rxn33272_c), EC 1.2.1.46
   H2O + NAD + Formaldehyde ⇌ NADH + Formate + 2 H+  (cytosol)
   Genes: malk:MalAC0309_0109

Genes: slj:EGC82_02430, lbj:LBJ_0465, sld:T261_0279, amo:Anamo_1314, lbj:LBJ_2359, lil:LA_0325, caby:Cabys_569, tpe:Tpen_1516, bxe:Bxe_C1266, npu:Npun_F2137, metf:CFE53_03355, mmt:Metme_1460, ceu:A7L45_06245, malk:MalAC0309_0109